Tryptophan metabolism in Limosilactobacillus equigenerosi DSM 18793 = JCM 14505
Subsystem of Lactobacillus equigenerosi DSM 18793 = JCM 14505 (Tjmoutinho/Lactobacillus), a genome-scale metabolic model of Limosilactobacillus equigenerosi DSM 18793 = JCM 14505. It holds 3 reactions and 2 genes.
The model file names no subsystems; reactions are grouped by the subsystem or pathway that their identifiers have in BiGG, VMH, KEGG or MetaCyc, so a group may be only a fragment of its pathway.

1. rxn03366, EC 1.2.1.-
   H2O + NADP + 5-(2'-Formylethyl)-4,6-dihydroxypicolinate <=> NADPH + 2 H+ + 5-(2'-Carboxyethyl)-4,6-dihydroxypicolinate  (cytosol)
   Genes: 1423742_._4_._peg_._1446

2. rxn03365, EC 1.2.1.-
   H2O + NAD + 5-(2'-Formylethyl)-4,6-dihydroxypicolinate <=> NADH + 2 H+ + 5-(2'-Carboxyethyl)-4,6-dihydroxypicolinate  (cytosol)
   Genes: 1423742_._4_._peg_._1446

3. Indole-3-acetamide amidohydrolase, EC 3.5.1.4
   H2O + Indole-3-acetamide => NH3 + Indoleacetate  (cytosol)
   Genes: 1423742_._4_._peg_._1376

Genes: 1423742_._4_._peg_._1446, 1423742_._4_._peg_._1376